Glutamate Metabolism in Bacteroides thetaiotaomicron VPI-5482
Subsystem of Bt (Clem-Jos/pairwise_tool_comp), a genome-scale metabolic model of Bacteroides thetaiotaomicron VPI-5482. It holds 6 reactions and 7 genes.

reaction | equation | compartment | EC | gene rule | PMID
GLUN: glutaminase | H2O + L-Glutamine → L-Glutamate + Ammonium | cytoplasm | 3.5.1.2 | COBRAProtein567 | -
GLUDC: Glutamate Decarboxylase | proton + L-Glutamate → CO2 + 4-Aminobutanoate | cytoplasm | 4.1.1.15 | COBRAProtein563 | -
GLUDxi: glutamate dehydrogenase (NAD) | H2O + L-Glutamate + Nicotinamide adenine dinucleotide → proton + 2-Oxoglutarate + Ammonium + Nicotinamide adenine dinucleotide - reduced | cytoplasm | 1.4.1.4 | COBRAProtein564 or COBRAProtein565 | -
GLUDy: glutamate dehydrogenase (NADP) | H2O + L-Glutamate + Nicotinamide adenine dinucleotide phosphate ⇌ proton + 2-Oxoglutarate + Nicotinamide adenine dinucleotide phosphate - reduced + Ammonium | cytoplasm | 1.4.1.4 | COBRAProtein564 | -
GLUSy: glutamate synthase (NADPH) | proton + 2-Oxoglutarate + Nicotinamide adenine dinucleotide phosphate - reduced + L-Glutamine → 2 L-Glutamate + Nicotinamide adenine dinucleotide phosphate | cytoplasm | 1.4.1.13 | COBRAProtein571 and COBRAProtein572 | -
PUTA3: puta3 | H2O + Nicotinamide adenine dinucleotide + L-Glutamate 5-semialdehyde → 2 proton + L-Glutamate + Nicotinamide adenine dinucleotide - reduced | cytoplasm | 1.5.1.12 | COBRAProtein785 | -